1496.2746.PATRIC.KEGGprot.bhi (csbl/cdifficile_diet_interactions): Transport
Organism: an organism or community that the file does not name
41 reactions.
The model file names no subsystems; reactions are grouped by the subsystem or pathway that their identifiers have in BiGG, VMH, KEGG or MetaCyc, so a group may be only a fragment of its pathway.

1. calcium (Ca+2) transport via diffusion (extracellular to periplasm) (rxn08186_c)
   Ca2+ [extracellular] <-> Ca2+ [cytosol]

2. Nitrite reductase (Menaquinol-8) (rxn30503_c)
   H+ [extracellular] + Nitrite [extracellular] + 3 Menaquinol 8 [extracellular] -> 3 Menaquinone 8 [cytosol] + 2 H2O [cytosol] + NH3 [cytosol]

3. Trithionate Reductase (rxn30531_c)
   Trithionate [extracellular] + Menaquinol 8 [extracellular] <-> Sulfite [cytosol] + H2S2O3 [cytosol] + Menaquinone 8 [cytosol]

4. sulfate transport exchange via proton symport (rxn10604_c)
   Sulfite [extracellular] + H+ [extracellular] <-> H+ [cytosol] + Sulfite [cytosol]

5. manganese transport in via permease (no H+) (rxn08947_c)
   Mn2+ [extracellular] <-> Mn2+ [cytosol]

6. Trans-Rxnbwi-115362.Ce.Maizeexp.Val_Val (rxn05245_c)
   L-Valine [extracellular] <-> L-Valine [cytosol]

7. Cotransport of L-phenylalanine and H+ (rxn40745_c)
   2 L-Phenylalanine [extracellular] + 2 H+ [extracellular] <-> 2 L-Phenylalanine [cytosol] + 2 H+ [cytosol]

8. Pantothenate transport via diffusion (extracellular to periplasm) (rxn09166_c)
   PAN [extracellular] <-> PAN [cytosol]

9. RXN0-5267.cp (rxn26298_c)
   4 H+ [extracellular] <-> 4 H+ [cytosol]

10. magnesium transport in/out via permease (no H+) (rxn05616_c), EC 1.A.35.-.-
   Mg [extracellular] <-> Mg [cytosol]

11. Pyridoxine active transporter (COG3601_c)
   H2O [cytosol] + ATP [cytosol] + Pyridoxol [extracellular] -> ADP [cytosol] + Phosphate [cytosol] + H+ [cytosol] + Pyridoxol [cytosol]

12. Cotransport of L-methionine and H+ (rxn47471_c)
   2 L-Methionine [extracellular] + 2 H+ [extracellular] <-> 2 L-Methionine [cytosol] + 2 H+ [cytosol]

13. TRANS-RXN0-240.cp (rxn29122_c)
   BIOT [extracellular] <-> BIOT [cytosol]

14. sodium proton antiporter (H:NA is 1.5) (periplasm) (rxn08982_c)
   3 H+ [extracellular] + 2 Na+ [extracellular] <-> 3 H+ [cytosol] + 2 Na+ [cytosol]

15. L-isoleucine transport via diffusion (extracellular to periplasm) (rxn08747_c)
   L-Isoleucine [extracellular] <-> L-Isoleucine [cytosol]

16. Cotransport of L-histidine and H+ (rxn44825_c)
   2 L-Histidine [extracellular] + 2 H+ [extracellular] <-> 2 H+ [cytosol] + 2 L-Histidine [cytosol]

17. Riboflavin permease (rxn05224_c)
   Riboflavin [extracellular] <-> Riboflavin [cytosol]

18. sucrose transport transport via diffusion (extracellular to periplasm) (rxn09275_c)
   Sucrose [extracellular] <-> Sucrose [cytosol]

19. L-arginine transport via diffusion (extracellular to periplasm) (rxn08155_c)
   L-Arginine [extracellular] <-> L-Arginine [cytosol]

20. sodium independent glutamine/arginine exchange (rxn27379_c)
   L-Arginine [extracellular] + L-Glutamine [extracellular] <-> L-Arginine [cytosol] + L-Glutamine [cytosol]

21. Folate Transport (Plasma Membrane) (rxn29888_c)
   Folate [extracellular] <-> Folate [cytosol]

22. tryptophan uptake (rxn05222_c)
   L-Tryptophan [extracellular] <-> L-Tryptophan [cytosol]

23. - (rxn32502_c)
   L-Glutamate [extracellular] + L-Proline [extracellular] <-> L-Glutamate [cytosol] + L-Proline [cytosol]

24. Aspartate-glutamate transporter (rxn13231_c)
   L-Glutamate [extracellular] + L-Aspartate [extracellular] <-> L-Glutamate [cytosol] + L-Aspartate [cytosol]

25. Trans-Rxnbwi-115362.Ce.Maizeexp.Lys_Lys (rxn10834_c)
   L-Lysine [extracellular] <-> L-Lysine [cytosol]

26. Cotransport of L-leucine and H+ (rxn46214_c)
   2 H+ [extracellular] + 2 L-Leucine [extracellular] <-> 2 H+ [cytosol] + 2 L-Leucine [cytosol]

27. L-tyrosine transport via diffusion (extracellular to periplasm) (rxn09339_c)
   L-Tyrosine [extracellular] <-> L-Tyrosine [cytosol]

28. cobalt (Co+2) transport via diffusion (extracellular to periplasm) (rxn08241_c)
   Co2+ [extracellular] <-> Co2+ [cytosol]

29. Mannose-6-phosphate transport via phosphate antiport (periplasm) (rxn08879_c)
   2 Phosphate [extracellular] + D-mannose-6-phosphate [extracellular] <-> 2 Phosphate [cytosol] + D-mannose-6-phosphate [cytosol]

30. MAN6P transport in/out via proton symport (rxn05676_c)
   D-mannose-6-phosphate [extracellular] + H+ [extracellular] <-> H+ [cytosol] + D-mannose-6-phosphate [cytosol]

31. cytosine transport via diffusion (extracellular to periplasm) (rxn08267_c)
   Cytosine [extracellular] <-> Cytosine [cytosol]

32. Chloride/Proton Antiport (rxn08233_c)
   2 Cl- [extracellular] + H+ [extracellular] <-> H+ [cytosol] + 2 Cl- [cytosol]

33. Hypoxanthine transport via diffusion (extracellular to periplasm) (rxn08737_c)
   HYXN [extracellular] <-> HYXN [cytosol]

34. Nicotinamide Transport (rxn10867_c)
   Nicotinamide [extracellular] <-> Nicotinamide [cytosol]

35. Cotransport of L-alanine and H+ (rxn47859_c)
   2 L-Alanine [extracellular] + 2 H+ [extracellular] <-> 2 L-Alanine [cytosol] + 2 H+ [cytosol]

36. Cotransport of L-cysteine and H+ (rxn47074_c)
   2 H+ [extracellular] + 2 L-Cysteine [extracellular] <-> 2 H+ [cytosol] + 2 L-Cysteine [cytosol]

37. Cotransport of L-glycine and H+ (rxn42058_c)
   2 Glycine [extracellular] + 2 H+ [extracellular] <-> 2 Glycine [cytosol] + 2 H+ [cytosol]

38. Trans-Rxnbwi-115362.Ce.Maizeexp.Asn_Asn (rxn05220_c)
   L-Asparagine [extracellular] <-> L-Asparagine [cytosol]

39. D-Glucose-ABC transport (rxn05147_c), EC 7.5.2.-
   D-Glucose [extracellular] + H2O [extracellular] + ATP [cytosol] -> ADP [cytosol] + Phosphate [cytosol] + D-Glucose [cytosol] + H+ [cytosol]

40. Atp Phosphohydrolase (Polar-Amino-Acid-Importing) (rxn05169_c), EC 3.6.3.21
   L-Threonine [extracellular] + H2O [extracellular] + ATP [cytosol] -> ADP [cytosol] + Phosphate [cytosol] + H+ [cytosol] + L-Threonine [cytosol]

41. Cotransport of L-serine and H+ (rxn42988_c)
   2 L-Serine [extracellular] + 2 H+ [extracellular] <-> 2 L-Serine [cytosol] + 2 H+ [cytosol]